Model Exported from COBRA Toolbox (emilpaulitz/PCM): MetaCyc:L-ornithine biosynthesis I
Organism: an organism or community that the file does not name
13 reactions and 6 genes.

reaction | equation | compartment | EC | gene rule | PMID
acetyl-CoA:L-glutamate N-acetyltransferase | [FA0705] CoA 2:0 [Acetyl coenzyme A] + Glutamate + H+, proton + 23.9241 prot_Q84JF4 -> N-Acetyl-L-glutamate + CoA | chloroplast | 2.3.1.1 | At2g22910 | -
acetyl-CoA:L-glutamate N-acetyltransferase (reversible) | N-Acetyl-L-glutamate + CoA + 23.9241 prot_Q84JF4 -> [FA0705] CoA 2:0 [Acetyl coenzyme A] + Glutamate + H+, proton | chloroplast | 2.3.1.1 | At2g22910 | -
acetyl-CoA:L-glutamate N-acetyltransferase | [FA0705] CoA 2:0 [Acetyl coenzyme A] + Glutamate + H+, proton + 17.3483 prot_Q9ZUR7 -> N-Acetyl-L-glutamate + CoA | chloroplast | 2.3.1.1 | At2g37500 | -
acetyl-CoA:L-glutamate N-acetyltransferase (reversible) | N-Acetyl-L-glutamate + CoA + 17.3483 prot_Q9ZUR7 -> [FA0705] CoA 2:0 [Acetyl coenzyme A] + Glutamate + H+, proton | chloroplast | 2.3.1.1 | At2g37500 | -
acetyl-CoA:L-glutamate N-acetyltransferase | [FA0705] CoA 2:0 [Acetyl coenzyme A] + Glutamate + H+, proton + 24.0011 prot_B5X4Z4 -> N-Acetyl-L-glutamate + CoA | chloroplast | 2.3.1.1 | At4g37670 | -
acetyl-CoA:L-glutamate N-acetyltransferase (reversible) | N-Acetyl-L-glutamate + CoA + 24.0011 prot_B5X4Z4 -> [FA0705] CoA 2:0 [Acetyl coenzyme A] + Glutamate + H+, proton | chloroplast | 2.3.1.1 | At4g37670 | -
N2-Acetyl-L-ornithine:2-oxoglutarate aminotransferase (reversible) | Glutamate + N-Acetyl-L-glutamate 5-semialdehyde + 7.2672 prot_G00061 -> alpha-Ketoglutarate, 2-Oxoglutarate + H+, proton + N-Acetylornithine | chloroplast | 2.6.1.11 | ATws_4_1G73030 | -
N2-Acetyl-L-ornithine:2-oxoglutarate aminotransferase | alpha-Ketoglutarate, 2-Oxoglutarate + H+, proton + N-Acetylornithine + 7.2672 prot_G00061 -> Glutamate + N-Acetyl-L-glutamate 5-semialdehyde | chloroplast | 2.6.1.11 | ATws_4_1G73030 | -
N-acetyl-L-glutamate-5-semialdehyde:NADP+ 5-oxidoreductase (phosphrylating) | NADP+ + Orthophosphate + H+, proton + N-Acetyl-L-glutamate 5-semialdehyde + 6.93603 prot_G00472 -> NADPH + N-Acetyl-L-glutamate 5-phosphate | chloroplast | 1.2.1.38 | ATws_4_2G19800 | -
ATP:N-acetyl-L-glutamate 5-phosphotransferase (reversible) | Adenosine 5-diphosphate + N-Acetyl-L-glutamate 5-phosphate + 0.04492 prot_G00889 -> Adenosine 5-triphosphate + H+, proton + N-Acetyl-L-glutamate | chloroplast | 2.7.2.8 | ATws_4_3G52680 | -
ATP:N-acetyl-L-glutamate 5-phosphotransferase | Adenosine 5-triphosphate + H+, proton + N-Acetyl-L-glutamate + 0.04492 prot_G00889 -> Adenosine 5-diphosphate + N-Acetyl-L-glutamate 5-phosphate | chloroplast | 2.7.2.8 | ATws_4_3G52680 | -
N-acetyl-L-glutamate-5-semialdehyde:NADP+ 5-oxidoreductase (phosphrylating) (reversible) | NADPH + N-Acetyl-L-glutamate 5-phosphate + 6.93603 prot_G00472 -> NADP+ + Orthophosphate + H+, proton + N-Acetyl-L-glutamate 5-semialdehyde | chloroplast | 1.2.1.38 | ATws_4_2G19800 | -
N2-acetyl-L-ornithine amidohydrolase | H2O, water + N-Acetylornithine + 0.447296 prot_standard -> Acetate + L-Ornithine + H+, proton | chloroplast | 3.5.1.14, 3.5.1.16 | - | -

Genes: At2g22910, At2g37500, At4g37670, ATws_4_1G73030, ATws_4_3G52680, ATws_4_2G19800